Pathway: Nicotinate and nicotinamide metabolism - Serratia sp. NGAS9
KEGG pathway sern00760
Organism: Serratia sp. NGAS9 (Prokaryotes > Bacteria > Enterobacteria > Serratia)
Derived from the reference map by orthology, which does not show that the pathway is active here.
Only part of this genome's gene assignments is listed here.
Class: Metabolism > Metabolism of cofactors and vitamins

NAD biosynthesis, aspartate => quinolinate => NAD (module M00115, partly present)
1) L-Aspartate => Iminoaspartate. L-Aspartate + Oxygen <=> Iminoaspartate + Hydrogen peroxide (R00481, EC 1.4.3.16). Catalysed by L-aspartate oxidase: nadB (GUC32_18880).
2) Iminoaspartate => Quinolinate. Quinolinate + 2 H2O + Orthophosphate <=> Iminoaspartate + Glycerone phosphate (R04292, EC 2.5.1.72). Catalysed by quinolinate synthase: nadA (GUC32_05810).
3) Quinolinate => Nicotinate D-ribonucleotide. Nicotinate D-ribonucleotide + Diphosphate + CO2 <=> Quinolinate + 5-Phospho-alpha-D-ribose 1-diphosphate (R03348, EC 2.4.2.19). Catalysed by nicotinate-nucleotide pyrophosphorylase (carboxylating): nadC (GUC32_03555).
4) Nicotinate D-ribonucleotide <=> Deamino-NAD+. ATP + Nicotinate D-ribonucleotide <=> Diphosphate + Deamino-NAD+ (R03005, EC 2.7.7.1, 2.7.7.18). Catalysed by nicotinate-nucleotide adenylyltransferase: nadD (GUC32_05345); HTH-type transcriptional regulator, transcriptional repressor of NAD biosynthesis genes: nadR (GUC32_03005).
5) Deamino-NAD+ => NAD+. Reaction R00189 or R00257.

Further reactions
  Nicotinate D-ribonucleotide <=> Nicotinate. Nicotinate D-ribonucleotide + Diphosphate + ADP + Orthophosphate <=> Nicotinate + 5-Phospho-alpha-D-ribose 1-diphosphate + ATP + H2O + H+ (R01724, EC 6.3.4.21). Catalysed by nicotinate phosphoribosyltransferase: pncB (GUC32_08530).
  Nicotinate D-ribonucleotide => Nicotinate D-ribonucleoside. Nicotinate D-ribonucleotide + H2O <=> Nicotinate D-ribonucleoside + Orthophosphate (R03346, EC 3.1.3.5). Catalysed by 5'/3'-nucleotidase: surE (GUC32_03775); 5'-nucleotidase / UDP-sugar diphosphatase: ushA (GUC32_05070).
  Nicotinate D-ribonucleoside <=> Nicotinate. Nicotinate D-ribonucleoside + Orthophosphate <=> Nicotinate + alpha-D-Ribose 1-phosphate + H+ (R02295, EC 2.4.2.1). Catalysed by purine-nucleoside phosphorylase: xapA (GUC32_20985); purine-nucleoside phosphorylase: deoD (GUC32_02985).
  Deamino-NAD+ => Nicotinate D-ribonucleotide. Deamino-NAD+ + H2O <=> AMP + Nicotinate D-ribonucleotide (R03004, EC 3.6.1.22, 3.6.1.9). Catalysed by NAD+ diphosphatase: nudC (GUC32_01365); nucleoside triphosphate diphosphatase: mazG (GUC32_03630).
  Nicotinamide => Nicotinate. Nicotinamide + H2O <=> Nicotinate + Ammonia (R01268, EC 3.5.1.19). Catalysed by nicotinamidase/pyrazinamidase: pncA (GUC32_13460).
  NAD+ => Nicotinamide D-ribonucleotide. NAD+ + H2O <=> AMP + Nicotinamide D-ribonucleotide (R00103, EC 3.6.1.22, 3.6.1.9). Catalysed by NAD+ diphosphatase: nudC; nucleoside triphosphate diphosphatase: mazG.
  Nicotinamide D-ribonucleotide <=> NAD+. ATP + Nicotinamide D-ribonucleotide <=> Diphosphate + NAD+ (R00137, EC 2.7.7.1, 2.7.7.18). Catalysed by nicotinate-nucleotide adenylyltransferase: nadD; HTH-type transcriptional regulator, transcriptional repressor of NAD biosynthesis genes: nadR.
  NAD+ => NADP+. ATP + NAD+ <=> ADP + NADP+ (R00104, EC 2.7.1.23). Catalysed by NAD+ kinase: nadK (GUC32_18920).
  NAD+ => Nicotinamide. NAD+ + Histone N6-acetyl-L-lysine + H2O <=> Nicotinamide + Histone-L-lysine + O-Acetyl-ADP-ribose + H+ (R10633, EC 2.3.1.286). Catalysed by NAD-dependent protein deacetylase/lipoamidase: cobB (GUC32_09870).
  NAD+ => Nicotinamide. NAD+ + Protein N6-acetyl-L-lysine + H2O <=> Nicotinamide + Protein lysine + O-Acetyl-ADP-ribose + H+ (R10634, EC 2.3.1.286). Catalysed by NAD-dependent protein deacetylase/lipoamidase: cobB.
  NAD+ <=> NADP+. NADPH + NAD+ + H+ <=> NADP+ + NADH + H+ (R13176, EC 7.1.1.1). Catalysed by proton-translocating NAD(P)+ transhydrogenase subunit beta: pntB (GUC32_12645).
  Nicotinamide D-ribonucleotide => Nicotinate D-ribonucleotide. Nicotinamide D-ribonucleotide + H2O <=> Nicotinate D-ribonucleotide + Ammonia (R02322, EC 3.5.1.42). Catalysed by nicotinamide-nucleotide amidase: pncC (GUC32_03850).
  Nicotinamide D-ribonucleotide => Nicotinamide-beta-riboside. Nicotinamide D-ribonucleotide + H2O <=> Nicotinamide-beta-riboside + Orthophosphate (R02323, EC 3.1.3.5). Catalysed by 5'/3'-nucleotidase: surE; 5'-nucleotidase / UDP-sugar diphosphatase: ushA.
  Nicotinamide-beta-riboside <=> Nicotinamide. Nicotinamide-beta-riboside + Orthophosphate <=> Nicotinamide + alpha-D-Ribose 1-phosphate (R02294, EC 2.4.2.1). Catalysed by purine-nucleoside phosphorylase: xapA; purine-nucleoside phosphorylase: deoD.
  Nicotinamide-beta-riboside => Nicotinamide D-ribonucleotide. ATP + Nicotinamide-beta-riboside <=> ADP + Nicotinamide D-ribonucleotide (R02324, EC 2.7.1.22). Catalysed by HTH-type transcriptional regulator, transcriptional repressor of NAD biosynthesis genes: nadR.
